One subsystem of Path2Models BMID000000141201, a genome-scale metabolic model of Oscillibacter valericigenes (strain DSM 18026 / NBRC 101213 / Sjm18-20): 7 reactions and 14 genes.
The model assigns no subsystems; reactions are grouped by the KEGG pathway of their KEGG reaction, so a group may be only a fragment of its pathway. Arrows are two-way because the pipeline did not curate directions.

reaction | equation | compartment | EC | gene rule | PMID
Acetyl-CoA:acetyl-CoA C-acetyltransferase | CoA + acetoacetyl-CoA(4-) <=> 2 acetyl-CoA(4-) | intracellular | 2.3.1.16, 2.3.1.9 | OBV_02900 or OBV_24170 or OBV_40710 | -
acetaldehyde:NAD+ oxidoreductase (CoA-acetylating) | H(+) + NADH(2-) + acetyl-CoA(4-) <=> CoA + acetaldehyde + NAD(+) | intracellular | 1.2.1.10 | OBV_16540 or MetaCyc_GJWX_1614_MONOMER or MetaCyc_GJWX_3602_MONOMER | -
2-Hydroxymuconate semialdehyde:NAD+ 6-oxidoreductase | 2-Hydroxymuconate semialdehyde + H2O + NAD(+) <=> H(+) + NADH(2-) + (3E)-2-oxohex-3-enedioate | intracellular | 1.2.1.-, 1.2.1.32, 1.2.1.85 | MetaCyc_GJWX_4159_MONOMER | -
4-Oxalocrotonate carboxy-lyase | H(+) + (3E)-2-oxohex-3-enedioate <=> CO(2) + 2-Hydroxy-2,4-pentadienoate | intracellular | 4.1.1.77 | - | -
Glutaconyl-1-CoA carboxy-lyase | H(+) + trans-glutaconyl-CoA <=> CO(2) + crotonoyl-CoA(4-) | intracellular | 1.3.8.6, 4.1.1.70 | MetaCyc_GJWX_1112_MONOMER | -
(S)-3-Hydroxybutanoyl-CoA hydro-lyase | H2O + crotonoyl-CoA(4-) <=> (S)-3-hydroxybutanoyl-CoA(4-) | intracellular | 4.2.1.-, 4.2.1.116, 4.2.1.17, 4.2.1.55 | OBV_16220 or OBV_40720 or MetaCyc_GJWX_2454_MONOMER | -
(S)-3-Hydroxybutanoyl-CoA:NADP+ oxidoreductase | H(+) + acetoacetyl-CoA(4-) + NADPH <=> (S)-3-hydroxybutanoyl-CoA(4-) + NADP(+) | intracellular | 1.1.1.157, 1.1.1.35 | OBV_06000 or OBV_16230 or OBV_24160 | -

Subsystem: Benzoate degradation